RNA degradation in an organism or community that the file does not name
Subsystem of lista-GEM (LabFisUFV/lista-GEM), a genome-scale metabolic model of an organism or community that the file does not name. It holds 3 reactions and 2 genes.
The model file names no subsystems; reactions are grouped by the subsystem or pathway that their identifiers have in BiGG, VMH, KEGG or MetaCyc, so a group may be only a fragment of its pathway.

reaction | equation | compartment | EC | gene rule | PMID
r_0366: enolase | 2-phospho-D-glyceric acid <-> H2O + phosphoenolpyruvate | cytoplasm | 4.2.1.11 | ODQ74427.1 | -
r_0886: phosphofructokinase | ATP + D-fructose 6-phosphate -> ADP + D-fructose 1,6-bisphosphate + H+ | cytoplasm | 2.7.1.11 | ODQ68926.1 | -
r_0887: phosphofructokinase (s7p) | ATP + sedoheptulose 7-phosphate -> ADP + H+ + sedoheptulose 1,7-bisphosphate | cytoplasm | 2.7.1.11 | ODQ68926.1 | -